Pseudomonas putida GB-1 SEED model (ModelSEED/ProjectNotebooks): Reactions with no subsystem (part 3 of 4)
Organism: Pseudomonas putida
677 reactions and 596 genes.

reaction | equation | compartment | EC | gene rule | PMID
7-methyl-3-hydroxy-octanoyl-ACP hydro-lyase | 7-methyl-3-hydroxy-octanoyl-ACP ⇌ H2O + 7-methyl-trans-oct-2-enoyl-ACP | cytosol | 4.2.1.0 | peg.1149 | -
7-methyl-trans-oct-2-enoyl-ACP:NADP+ oxidoreductase (A-specific) | NADPH + H+ + 7-methyl-trans-oct-2-enoyl-ACP → NADP + 7-methyl-octanoyl-ACP | cytosol | 1.3.1.0 | peg.1419 | -
7-methyl-octanoyl-ACP:malonyl-[acyl-carrier-protein] C-acyltransferase (decarboxylating) | H+ + Malonyl-acyl-carrierprotein- + 7-methyl-octanoyl-ACP → CO2 + ACP + 9-methyl-3-oxo-decanoyl-ACP | cytosol | 2.3.1.0 | peg.1481 and peg.3914 | -
9-methyl-3-oxo-decanoyl-ACP:NADP+ oxidoreductase | NADPH + H+ + 9-methyl-3-oxo-decanoyl-ACP ⇌ NADP + 9-methyl-3-hydroxy-decanoyl-ACP | cytosol | 1.1.1.0 | (peg.1479) or (peg.1781) or (peg.2009) or (peg.2014) or (peg.2196) or (peg.2267) or (peg.621) | -
9-methyl-3-hydroxy-decanoyl-ACP hydro-lyase | 9-methyl-3-hydroxy-decanoyl-ACP ⇌ H2O + 9-methyl-trans-dec-2-enoyl-ACP | cytosol | 4.2.1.0 | peg.1149 | -
9-methyl-trans-dec-2-enoyl-ACP:NADP+ oxidoreductase (A-specific) | NADPH + H+ + 9-methyl-trans-dec-2-enoyl-ACP → NADP + 9-methyl-decanoyl-ACP | cytosol | 1.3.1.0 | peg.1419 | -
9-methyl-decanoyl-ACP:malonyl-[acyl-carrier-protein] C-acyltransferase (decarboxylating) | H+ + Malonyl-acyl-carrierprotein- + 9-methyl-decanoyl-ACP → CO2 + ACP + 11-methyl-3-oxo-dodecanoyl-ACP | cytosol | 2.3.1.0 | peg.1481 and peg.3914 | -
11-methyl-3-oxo-dodecanoyl-ACP:NADP+ oxidoreductase | NADPH + H+ + 11-methyl-3-oxo-dodecanoyl-ACP ⇌ NADP + 11-methyl-3-hydroxy-dodecanoyl-ACP | cytosol | 1.1.1.0 | (peg.1479) or (peg.1781) or (peg.2009) or (peg.2014) or (peg.2196) or (peg.2267) or (peg.621) | -
11-methyl-3-hydroxy-dodecanoyl-ACP hydro-lyase | 11-methyl-3-hydroxy-dodecanoyl-ACP ⇌ H2O + 11-methyl-trans-dodec-2-enoyl-ACP | cytosol | 4.2.1.0 | peg.1149 | -
11-methyl-trans-dodec-2-enoyl-ACP:NADP+ oxidoreductase (A-specific) | NADPH + H+ + 11-methyl-trans-dodec-2-enoyl-ACP → NADP + 11-methyl-dodecanoyl-ACP | cytosol | 1.3.1.0 | peg.1419 | -
11-methyl-dodecanoyl-ACP:malonyl-[acyl-carrier-protein] C-acyltransferase (decarboxylating) | H+ + Malonyl-acyl-carrierprotein- + 11-methyl-dodecanoyl-ACP → CO2 + ACP + 13-methyl-3-oxo-tetra-decanoyl-ACP | cytosol | 2.3.1.0 | peg.1481 and peg.3914 | -
13-methyl-3-oxo-tetra-decanoyl-ACP:NADP+ oxidoreductase | NADPH + H+ + 13-methyl-3-oxo-tetra-decanoyl-ACP ⇌ NADP + 13-methyl-3-hydroxy-tetra-decanoyl-ACP | cytosol | 1.1.1.0 | (peg.1479) or (peg.1781) or (peg.2009) or (peg.2014) or (peg.2196) or (peg.2267) or (peg.621) | -
13-methyl-3-hydroxy-tetra-decanoyl-ACP hydro-lyase | 13-methyl-3-hydroxy-tetra-decanoyl-ACP ⇌ H2O + 13-methyl-trans-tetra-dec-2-enoyl-ACP | cytosol | 4.2.1.0 | peg.1149 | -
13-methyl-trans-tetra-dec-2-enoyl-ACP:NADP+ oxidoreductase (A-specific) | NADPH + H+ + 13-methyl-trans-tetra-dec-2-enoyl-ACP → NADP + 13-methyl-tetra-decanoyl-ACP | cytosol | 1.3.1.0 | peg.1419 | -
13-methyl-tetra-decanoyl-ACP:malonyl-[acyl-carrier-protein] C-acyltransferase (decarboxylating) | H+ + Malonyl-acyl-carrierprotein- + 13-methyl-tetra-decanoyl-ACP → CO2 + ACP + 15-methyl-3-oxo-hexa-decanoyl-ACP | cytosol | 2.3.1.0 | peg.1481 and peg.3914 | -
15-methyl-3-oxo-hexa-decanoyl-ACP:NADP+ oxidoreductase | NADPH + H+ + 15-methyl-3-oxo-hexa-decanoyl-ACP ⇌ NADP + 15-methyl-3-hydroxy-hexa-decanoyl-ACP | cytosol | 1.1.1.0 | (peg.1479) or (peg.1781) or (peg.2009) or (peg.2014) or (peg.2196) or (peg.2267) or (peg.621) | -
15-methyl-3-hydroxy-hexa-decanoyl-ACP hydro-lyase | 15-methyl-3-hydroxy-hexa-decanoyl-ACP ⇌ H2O + 15-methyl-trans-hexa-dec-2-enoyl-ACP | cytosol | 4.2.1.0 | peg.1149 | -
15-methyl-trans-hexa-dec-2-enoyl-ACP:NADP+ oxidoreductase (A-specific) | NADPH + H+ + 15-methyl-trans-hexa-dec-2-enoyl-ACP → NADP + 15-methyl-hexa-decanoyl-ACP | cytosol | 1.3.1.0 | peg.1419 | -
4-methyl-3-oxo-pentanoyl-ACP:NADP+ oxidoreductase | NADPH + H+ + 4-methyl-3-oxo-pentanoyl-ACP ⇌ NADP + 4-methyl-3-hydroxy-pentanoyl-ACP | cytosol | 1.1.1.0 | (peg.1479) or (peg.1781) or (peg.2009) or (peg.2014) or (peg.2196) or (peg.2267) or (peg.621) | -
4-methyl-3-hydroxy-pentanoyl-ACP hydro-lyase | 4-methyl-3-hydroxy-pentanoyl-ACP ⇌ H2O + 4-methyl-trans-pent-2-enoyl-ACP | cytosol | 4.2.1.0 | peg.1149 | -
4-methyl-trans-pent-2-enoyl-ACP:NADP+ oxidoreductase (A-specific) | NADPH + H+ + 4-methyl-trans-pent-2-enoyl-ACP → NADP + 4-methyl-pentanoyl-ACP | cytosol | 1.3.1.0 | peg.1419 | -
4-methyl-pentanoyl-ACP:malonyl-[acyl-carrier-protein] C-acyltransferase (decarboxylating) | H+ + Malonyl-acyl-carrierprotein- + 4-methyl-pentanoyl-ACP → CO2 + ACP + 6-methyl-3-oxo-heptanoyl-ACP | cytosol | 2.3.1.0 | peg.1481 and peg.3914 | -
6-methyl-3-oxo-heptanoyl-ACP:NADP+ oxidoreductase | NADPH + H+ + 6-methyl-3-oxo-heptanoyl-ACP ⇌ NADP + 6-methyl-3-hydroxy-heptanoyl-ACP | cytosol | 1.1.1.0 | (peg.1479) or (peg.1781) or (peg.2009) or (peg.2014) or (peg.2196) or (peg.2267) or (peg.621) | -
6-methyl-3-hydroxy-heptanoyl-ACP hydro-lyase | 6-methyl-3-hydroxy-heptanoyl-ACP ⇌ H2O + 6-methyl-trans-hept-2-enoyl-ACP | cytosol | 4.2.1.0 | peg.1149 | -
6-methyl-trans-hept-2-enoyl-ACP:NADP+ oxidoreductase (A-specific) | NADPH + H+ + 6-methyl-trans-hept-2-enoyl-ACP → NADP + 6-methyl-heptanoyl-ACP | cytosol | 1.3.1.0 | peg.1419 | -
6-methyl-heptanoyl-ACP:malonyl-[acyl-carrier-protein] C-acyltransferase (decarboxylating) | H+ + Malonyl-acyl-carrierprotein- + 6-methyl-heptanoyl-ACP → CO2 + ACP + 8-methyl-3-oxo-nonanoyl-ACP | cytosol | 2.3.1.0 | peg.1481 and peg.3914 | -
8-methyl-3-oxo-nonanoyl-ACP:NADP+ oxidoreductase | NADPH + H+ + 8-methyl-3-oxo-nonanoyl-ACP ⇌ NADP + 8-methyl-3-hydroxy-nonanoyl-ACP | cytosol | 1.1.1.0 | (peg.1479) or (peg.1781) or (peg.2009) or (peg.2014) or (peg.2196) or (peg.2267) or (peg.621) | -
8-methyl-3-hydroxy-nonanoyl-ACP hydro-lyase | 8-methyl-3-hydroxy-nonanoyl-ACP ⇌ H2O + 8-methyl-trans-non-2-enoyl-ACP | cytosol | 4.2.1.0 | peg.1149 | -
8-methyl-trans-non-2-enoyl-ACP:NADP+ oxidoreductase (A-specific) | NADPH + H+ + 8-methyl-trans-non-2-enoyl-ACP → NADP + 8-methyl-nonanoyl-ACP | cytosol | 1.3.1.0 | peg.1419 | -
8-methyl-nonanoyl-ACP:malonyl-[acyl-carrier-protein] C-acyltransferase (decarboxylating) | H+ + Malonyl-acyl-carrierprotein- + 8-methyl-nonanoyl-ACP → CO2 + ACP + 10-methyl-3-oxo-undecanoyl-ACP | cytosol | 2.3.1.0 | peg.1481 and peg.3914 | -
10-methyl-3-oxo-undecanoyl-ACP:NADP+ oxidoreductase | NADPH + H+ + 10-methyl-3-oxo-undecanoyl-ACP ⇌ NADP + 10-methyl-3-hydroxy-undecanoyl-ACP | cytosol | 1.1.1.0 | (peg.1479) or (peg.1781) or (peg.2009) or (peg.2014) or (peg.2196) or (peg.2267) or (peg.621) | -
10-methyl-3-hydroxy-undecanoyl-ACP hydro-lyase | 10-methyl-3-hydroxy-undecanoyl-ACP ⇌ H2O + 10-methyl-trans-undec-2-enoyl-ACP | cytosol | 4.2.1.0 | peg.1149 | -
10-methyl-trans-undec-2-enoyl-ACP:NADP+ oxidoreductase (A-specific) | NADPH + H+ + 10-methyl-trans-undec-2-enoyl-ACP → NADP + 10-methyl-undecanoyl-ACP | cytosol | 1.3.1.0 | peg.1419 | -
10-methyl-undecanoyl-ACP:malonyl-[acyl-carrier-protein] C-acyltransferase (decarboxylating) | H+ + Malonyl-acyl-carrierprotein- + 10-methyl-undecanoyl-ACP → CO2 + ACP + 12-methyl-3-oxo-tridecanoyl-ACP | cytosol | 2.3.1.0 | peg.1481 and peg.3914 | -
12-methyl-3-oxo-tridecanoyl-ACP:NADP+ oxidoreductase | NADPH + H+ + 12-methyl-3-oxo-tridecanoyl-ACP ⇌ NADP + 12-methyl-3-hydroxy-tridecanoyl-ACP | cytosol | 1.1.1.0 | (peg.1479) or (peg.1781) or (peg.2009) or (peg.2014) or (peg.2196) or (peg.2267) or (peg.621) | -
12-methyl-3-hydroxy-tridecanoyl-ACP hydro-lyase | 12-methyl-3-hydroxy-tridecanoyl-ACP ⇌ H2O + 12-methyl-trans-tridec-2-enoyl-ACP | cytosol | 4.2.1.0 | peg.1149 | -
12-methyl-trans-tridec-2-enoyl-ACP:NADP+ oxidoreductase (A-specific) | NADPH + H+ + 12-methyl-trans-tridec-2-enoyl-ACP → NADP + 12-methyl-tridecanoyl-ACP | cytosol | 1.3.1.0 | peg.1419 | -
12-methyl-tridecanoyl-ACP:malonyl-[acyl-carrier-protein] C-acyltransferase (decarboxylating) | H+ + Malonyl-acyl-carrierprotein- + 12-methyl-tridecanoyl-ACP → CO2 + ACP + 14-methyl-3-oxo-pentadecanoyl-ACP | cytosol | 2.3.1.0 | peg.1481 and peg.3914 | -
14-methyl-3-oxo-pentadecanoyl-ACP:NADP+ oxidoreductase | NADPH + H+ + 14-methyl-3-oxo-pentadecanoyl-ACP ⇌ NADP + 14-methyl-3-hydroxy-pentadecanoyl-ACP | cytosol | 1.1.1.0 | (peg.1479) or (peg.1781) or (peg.2009) or (peg.2014) or (peg.2196) or (peg.2267) or (peg.621) | -
14-methyl-3-hydroxy-pentadecanoyl-ACP hydro-lyase | 14-methyl-3-hydroxy-pentadecanoyl-ACP ⇌ H2O + 14-methyl-trans-pentadec-2-enoyl-ACP | cytosol | 4.2.1.0 | peg.1149 | -
14-methyl-trans-pentadec-2-enoyl-ACP:NADP+ oxidoreductase (A-specific) | NADPH + H+ + 14-methyl-trans-pentadec-2-enoyl-ACP → NADP + 14-methyl-pentadecanoyl-ACP | cytosol | 1.3.1.0 | peg.1419 | -
Indole-3-acetamide amidohydrolase | H2O + Indole-3-acetamide → NH3 + Indoleacetate | cytosol | 3.5.1.4 | (peg.2571) or (peg.4226) | -
FACOAL170(ISO) | ATP + CoA + H+ + fa11 → PPi + AMP + fa11coa | cytosol | 6.2.1.3 | (peg.2462) or (peg.3636) or (peg.4030 and peg.4031) | -
Ammonia transport via diffusion | NH3 [extracellular] ⇌ NH3 [cytosol] | several | - | (peg.1635) or (peg.2236) or (peg.5259) | -
Heme O synthase | H2O + Heme + Farnesyldiphosphate ⇌ PPi + hemeO | cytosol | 2.5.1.- | (peg.125) or (peg.847) | -
Dipeptide transport via ABC system (met-ala) | H2O [cytosol] + ATP [cytosol] + met-L-ala-L [extracellular] → ADP [cytosol] + Phosphate [cytosol] + H+ [cytosol] + met-L-ala-L [cytosol] | several | 3.A.1.5.- | (peg.2642 and peg.2643) or (peg.2767) or (peg.3694) or (peg.5299) or (peg.915 and peg.916 and peg.917 and peg.918 and peg.919 and peg.921 and peg.922) | -
L-Glutamine-ABC transport | H2O [cytosol] + ATP [cytosol] + L-Glutamine [extracellular] → ADP [cytosol] + Phosphate [cytosol] + L-Glutamine [cytosol] + H+ [cytosol] | several | 3.6.3.21, 7.4.2.1 | (peg.2589 and peg.5186 and peg.5187) or (peg.5040 and peg.5186 and peg.5187) | -
L-Valine-ABC transport | H2O [cytosol] + ATP [cytosol] + L-Valine [extracellular] → ADP [cytosol] + Phosphate [cytosol] + H+ [cytosol] + L-Valine [cytosol] | several | 3.6.3.22 | (peg.4249 and peg.4250 and peg.4251 and peg.4252) or (peg.4887 and peg.4888 and peg.4889 and peg.4890 and peg.4891) or (peg.656 and peg.658 and peg.659) | -
L-valine transport in via proton symport | H+ [extracellular] + L-Valine [extracellular] ⇌ H+ [cytosol] + L-Valine [cytosol] | several | - | peg.3729 | -
Sarcosine:oxygen oxidoreductase (demethylating) | H2O + O2 + Sarcosine → H2O2 + Glycine + Formaldehyde | cytosol | 1.5.3.1 | peg.2087 and peg.2089 | -
Dipeptide transport via ABC system (ala-leu) | H2O [cytosol] + ATP [cytosol] + Ala-Leu [extracellular] → ADP [cytosol] + Phosphate [cytosol] + H+ [cytosol] + Ala-Leu [cytosol] | several | 3.6.3.23, 3.A.1.5.- | (peg.2642 and peg.2643) or (peg.2767) or (peg.3694) or (peg.5299) or (peg.915 and peg.916 and peg.917 and peg.918 and peg.919 and peg.921 and peg.922) | -
Deoxyribose transport via ABC system | H2O [cytosol] + ATP [cytosol] + Thyminose [extracellular] → ADP [cytosol] + Phosphate [cytosol] + H+ [cytosol] + Thyminose [cytosol] | several | 3.6.3.17 | peg.3462 and peg.3465 and peg.3466 and peg.3467 | -
Betaine-ABC transport | H2O [cytosol] + ATP [cytosol] + BET [extracellular] → ADP [cytosol] + Phosphate [cytosol] + H+ [cytosol] + BET [cytosol] | several | 3.A.1.12.- | (peg.2346) or (peg.2672 and peg.2673 and peg.2674) or (peg.2998) or (peg.316 and peg.317 and peg.318) or (peg.325) or (peg.92) | -
betaine (glycine betaine) transport in/out via proton symport | H+ [extracellular] + BET [extracellular] ⇌ H+ [cytosol] + BET [cytosol] | several | 2.A.1.6.- | (peg.2180) or (peg.2273) | -
magnesium transport in/out via permease (no H+) | Mg [extracellular] → Mg [cytosol] | several | 1.A.35.-.- | peg.3950 | -
2,3-Dihydroxy-3-methylbutanoate:NADP+ oxidoreductase (isomerizing) | NADPH + H+ + ALCTT ⇌ NADP + 2,3-Dihydroxy-isovalerate | cytosol | 1.1.1.86 | peg.4646 | -
Gly-Cys ABC transporters | H2O [cytosol] + ATP [cytosol] + Gly-Cys [extracellular] → ADP [cytosol] + Phosphate [cytosol] + Gly-Cys [cytosol] | several | 3.A.1.5.- | (peg.2642 and peg.2643) or (peg.2767) or (peg.3694) or (peg.5299) or (peg.915 and peg.916 and peg.917 and peg.918 and peg.919 and peg.921 and peg.922) | -
NAD(P) transhydrogenase | NADH [cytosol] + NADP [cytosol] + 2 H+ [extracellular] ⇌ NAD [cytosol] + NADPH [cytosol] + 2 H+ [cytosol] | several | 1.6.1.1 | (peg.1679) or (peg.171 and peg.172 and peg.173) | -
L-methionine R-oxide transport via ABC system | H2O [cytosol] + ATP [cytosol] + L-methionine R-oxide [extracellular] → ADP [cytosol] + Phosphate [cytosol] + H+ [cytosol] + L-methionine R-oxide [cytosol] | several | - | peg.5188 | -
choline transport via proton symport | H+ [extracellular] + Choline [extracellular] → H+ [cytosol] + Choline [cytosol] | several | - | (peg.2180) or (peg.250) or (peg.5080) | -
isopentadecanoyl-lipoteichoic acid synthesis (n=24), linked, glucose substituted | 24 UDP-glucose + Isopentadecanoyllipoteichoic acid (n=24), linked, unsubstituted ⇌ 24 UDP + Isopentadecanoyllipoteichoic acid (n=24), linked, glucose substituted | cytosol | 2.4.1.52 | peg.576 | -
L-Leucine-ABC transport | H2O [cytosol] + ATP [cytosol] + L-Leucine [extracellular] → ADP [cytosol] + Phosphate [cytosol] + H+ [cytosol] + L-Leucine [cytosol] | several | 3.6.3.22 | (peg.4248 and peg.4249 and peg.4250 and peg.4251 and peg.4252) or (peg.4887 and peg.4888 and peg.4889 and peg.4890 and peg.4891) or (peg.656 and peg.658 and peg.659) | -
Hypoxanthine ion-coupled transport | H+ [extracellular] + HYXN [extracellular] ⇌ H+ [cytosol] + HYXN [cytosol] | several | - | (peg.3822) or (peg.4618) | -
Xanthine:NAD+ oxidoreductase | H2O + NAD + HYXN ⇌ NADH + H+ + XAN | cytosol | 1.17.1.4 | peg.3816 and peg.3817 | -
Xanthine ion-coupled transport | H+ [extracellular] + XAN [extracellular] ⇌ H+ [cytosol] + XAN [cytosol] | several | 2.A.40.-.- | (peg.3239) or (peg.3828) | -
xanthine:NAD+ oxidoreductase | H2O + NAD + XAN ⇌ NADH + H+ + Urate | cytosol | 1.17.1.4 | peg.3816 and peg.3817 | -
Urate:oxygen oxidoreductase | H2O + O2 + Urate ⇌ H2O2 + 5-Hydroxyisourate | cytosol | 1.7.3.3 | peg.3825 | -
rxn04132 | H2O + 5-Hydroxyisourate → CO2 + (R)-Allantoin | cytosol | - | none (spontaneous) | -
rxn04133 | H2O + 5-Hydroxyisourate → CO2 + (S)(+)-Allantoin_C4H6N4O3 | cytosol | - | none (spontaneous) | -
allantoin transport in via proton symport | H+ [extracellular] + (S)(+)-Allantoin_C4H6N4O3 [extracellular] ⇌ H+ [cytosol] + (S)(+)-Allantoin_C4H6N4O3 [cytosol] | several | - | (peg.1854) or (peg.2237) or (peg.737) | -
ATP:lipoate adenylyltransferase | ATP + H+ + Lipoate ⇌ PPi + Lipoyl-AMP | cytosol | 2.7.7.63 | peg.448 | -
rxn03906 | NADH + O2 + 2 H+ + 1-Hydroxy-2-naphthoate → H2O + NAD + CO2 + 1,2-Naphthalenediol | cytosol | 1.14.13.1 | peg.3554 | -
NCAIR synthetase and NCAIR mutase | ATP + H2CO3 + AIR → ADP + Phosphate + H+ + 5'-Phosphoribosyl-4-carboxy-5-aminoimidazole | cytosol | - | peg.5349 and peg.5350 | -
ATP synthase (four protons for one ATP) | ADP [cytosol] + Phosphate [cytosol] + 4 H+ [extracellular] ⇌ H2O [cytosol] + ATP [cytosol] + 3 H+ [cytosol] | several | 3.6.3.14 | peg.5395 and peg.5396 and peg.5397 and peg.5398 and peg.5399 and peg.5400 and peg.5401 and peg.5402 and peg.5403 | -
arsenobetaine transport in via proton symport | H+ [extracellular] + ARSENOBETAINE [extracellular] ⇌ H+ [cytosol] + ARSENOBETAINE [cytosol] | several | - | peg.2273 | -
Vitamin ABC transport | H2O [cytosol] + ATP [cytosol] + Vitamin B12 [extracellular] → ADP [cytosol] + Phosphate [cytosol] + H+ [cytosol] + Vitamin B12 [cytosol] | several | - | peg.565 | -
salicylate,NADH:oxygen oxidoreductase | NADH + O2 + 2 H+ + 4-Hydroxymethylsalicylate → H2O + NAD + CO2 + 4-Hydroxymethylcatechol | cytosol | 1.14.13.1 | peg.3554 | -
ATP:D-tagatose-6-phosphate 1-phosphotransferase | ATP + D-Tagatose 6-phosphate ⇌ ADP + D-Tagatose 1,6-biphosphate | cytosol | 2.7.1.11 | peg.822 | -
Imidazole acetaldehyde:NAD+ oxidoreductase | H2O + NAD + Imidazole acetaldehyde ⇌ NADH + 2 H+ + 4-Imidazoleacetate | cytosol | 1.2.1.3 | (peg.1856) or (peg.2247) or (peg.2457) or (peg.3099) or (peg.3225) or (peg.4083) or (peg.5138) or (peg.5295) or (peg.585) | -
SERt2 | L-Serine [extracellular] + H+ [extracellular] ⇌ L-Serine [cytosol] + H+ [cytosol] | several | 2.A.42.-.- | (peg.2185) or (peg.2312) or (peg.2377) or (peg.3074) or (peg.4325) or (peg.4864) | -
nitric oxide, NADPH2:oxygen oxidoreductase | NADPH + 2 O2 + 2 NO ⇌ NADP + H+ + 2 Nitrate | cytosol | 1.14.12.17 | peg.841 | -
nitric oxide, NAD(P)H2:oxygen oxidoreductase | NADH + 2 O2 + 2 NO ⇌ NAD + H+ + 2 Nitrate | cytosol | 1.14.12.17 | peg.841 | -
nitrate transport in via proton symport | H+ [extracellular] + Nitrate [extracellular] ⇌ H+ [cytosol] + Nitrate [cytosol] | several | - | peg.1592 | -
rxn00574 | 2 H+ + Nitrate → H2O + Nitrite | cytosol | - | none (spontaneous) | -
Potassium ABC transporter | H2O [cytosol] + ATP [cytosol] + K+ [extracellular] → ADP [cytosol] + Phosphate [cytosol] + H+ [cytosol] + K+ [cytosol] | several | 3.6.3.10, 3.6.3.12, 7.2.2.d | peg.3705 and peg.3706 and peg.3707 | -
Fe(III)dicitrate-ABC transport | H2O [cytosol] + ATP [cytosol] + Fe(III)dicitrate [extracellular] → ADP [cytosol] + Phosphate [cytosol] + H+ [cytosol] + Fe(III)dicitrate [cytosol] | several | 3.6.3.34, 7.2.2.r | (peg.2042) or (peg.4740) | -
Poly(glycerol-phosphate) alpha-glucosyltransferase | 45 UDP-glucose + Prenol-45n teichoic acid ⇌ 45 UDP + Prenol-45n teichoic acid-glucose substituted | cytosol | 2.4.1.52 | peg.576 | -
Malate transport via proton symport (2 H) | 2 H+ [extracellular] + L-Malate [extracellular] ⇌ 2 H+ [cytosol] + L-Malate [cytosol] | several | - | peg.4200 | -
L-malate transport in via proton symport | H+ [extracellular] + L-Malate [extracellular] ⇌ H+ [cytosol] + L-Malate [cytosol] | several | 2.A.56.-.- | (peg.1564) or (peg.1873) | -
methanesulfonate transport via ABC system | H2O [cytosol] + ATP [cytosol] + methanesulfonate [extracellular] → ADP [cytosol] + Phosphate [cytosol] + H+ [cytosol] + methanesulfonate [cytosol] | several | - | peg.3326 and peg.3327 and peg.3328 | -
FMNH2-dependent monooxygenase (methanesulfonate) | O2 + flavin_mononucleotide reduced_C17H22N4O9P + methanesulfonate → H2O + FMN + Formaldehyde + Sulfite | cytosol | 1.14.14.34 | (peg.2517) or (peg.259) or (peg.3307) or (peg.3310) or (peg.3315) or (peg.3321) | -
FMNH2:NADP+ oxidoreductase | NADPH + FMN + H+ → NADP + flavin_mononucleotide reduced_C17H22N4O9P | cytosol | 1.5.1.29 | (peg.2149) or (peg.257) | -
FMNH2-dependent monooxygenase (sulfoacetate) | O2 + flavin_mononucleotide reduced_C17H22N4O9P + Sulfoacetate → H2O + Glyoxalate + FMN + Sulfite | cytosol | - | (peg.2517) or (peg.259) or (peg.3307) or (peg.3310) or (peg.3315) or (peg.3321) | -
FMNH2:NAD+ oxidoreductase | NADH + FMN + H+ → NAD + flavin_mononucleotide reduced_C17H22N4O9P | cytosol | 1.5.1.29 | (peg.2149) or (peg.257) | -
FMN-dependent monooxygenase (hexanesulfonate) | O2 + flavin_mononucleotide reduced_C17H22N4O9P + hexanesulfonate → H2O + FMN + Sulfite + hexanal | cytosol | - | (peg.2517) or (peg.259) or (peg.3307) or (peg.3310) or (peg.3315) or (peg.3321) | -
FMN-dependent monooxygenase (taurine) | O2 + Taurine + flavin_mononucleotide reduced_C17H22N4O9P → H2O + FMN + Sulfite + Aminoacetaldehyde | cytosol | 1.14.14.5 | (peg.2517) or (peg.259) or (peg.3307) or (peg.3310) or (peg.3315) or (peg.3321) | -
FMNH2-dependent monooxygenase | O2 + flavin_mononucleotide reduced_C17H22N4O9P + Isethionate → H2O + FMN + Sulfite + Glycolaldehyde | cytosol | 1.14.14.5 | (peg.2517) or (peg.259) or (peg.3307) or (peg.3310) or (peg.3315) or (peg.3321) | -
glycolaldehyde:NAD+ oxidoreductase | H2O + NAD + Glycolaldehyde ⇌ NADH + 2 H+ + Glycolate | cytosol | 1.2.1.21 | GAP FILLING | -
(S)-2-Hydroxy-acid:oxygen 2-oxidoreductase | O2 + Glycolate → H2O2 + Glyoxalate | cytosol | 1.1.3.15 | peg.2144 | -
FMNH2-dependent monooxygenase (ethanesulfonate) | O2 + flavin_mononucleotide reduced_C17H22N4O9P + ethanesulfonate → H2O + FMN + Acetaldehyde + Sulfite | cytosol | - | (peg.2517) or (peg.259) or (peg.3307) or (peg.3310) or (peg.3315) or (peg.3321) | -
FMNH2-dependent monooxygenase (butanesulfonate) | O2 + flavin_mononucleotide reduced_C17H22N4O9P + butanesulfonate → H2O + FMN + Sulfite + Butanal | cytosol | 1.14.14.5 | (peg.2517) or (peg.259) or (peg.3307) or (peg.3310) or (peg.3315) or (peg.3321) | -
Orthophosphate-ABC transport | H2O [cytosol] + ATP [cytosol] + Phosphate [extracellular] ⇌ ADP [cytosol] + 2 Phosphate [cytosol] + H+ [cytosol] | several | 3.6.3.27, 3.A.1.7.-, 7.3.2.1 | (peg.3120 and peg.3122 and peg.3123) or (peg.5338 and peg.5340 and peg.5341) | -
3-Oxooctodecanoyl-ACP:malonyl-[acyl-carrier-protein] C-acyltransferase (decarboxylating) | H+ + hexadecanoyl-acp + Malonyl-acyl-carrierprotein- → CO2 + ACP + 3-Oxooctodecanoyl-ACP | cytosol | 2.3.1.0 | peg.1481 and peg.3914 | -
3-Hydroxyoctodecanoyl-ACP:NADP+ oxidoreductase | NADPH + H+ + 3-Oxooctodecanoyl-ACP ⇌ NADP + 3-Hydroxyoctodecanoyl-ACP | cytosol | 1.1.1.0 | (peg.1479) or (peg.1781) or (peg.2009) or (peg.2014) or (peg.2196) or (peg.2267) or (peg.621) | -
trans-Octodec-2-enoyl-ACP hydro-lyase | 3-Hydroxyoctodecanoyl-ACP ⇌ H2O + trans-Octodec-2-enoyl-ACP | cytosol | 4.2.1.0 | peg.1149 | -
Octodecanoyl-ACP:NADP+ oxidoreductase (A-specific) | NADPH + H+ + trans-Octodec-2-enoyl-ACP → NADP + Octodecanoyl-ACP | cytosol | 1.3.1.0 | peg.1419 | -
(S)-3-Hydroxytetradecanoyl-CoA hydro-lyase | (S)-3-Hydroxytetradecanoyl-CoA ⇌ H2O + (2E)-Tetradecenoyl-CoA | cytosol | 4.2.1.17 | (peg.1663) or (peg.2159) or (peg.2165) | -
acyl-CoA dehydrogenase (tetradecanoyl-CoA) | NADH + H+ + (2E)-Tetradecenoyl-CoA → NAD + Myristoyl-CoA | cytosol | 1.3.99.3 | (peg.1457) or (peg.2166) or (peg.2259) or (peg.2521) | -
arsenite transporter via uniport | Arsenite [cytosol] ⇌ Arsenite [extracellular] | several | - | (peg.3054) or (peg.3644) | -
myristoyl-lipoteichoic acid synthesis (n=24), linked, glucose substituted | 24 UDP-glucose + Myristoyllipoteichoic acid (n=24), linked, unsubstituted ⇌ 24 UDP + Myristoyllipoteichoic acid (n=24), linked, glucose substituted | cytosol | 2.4.1.52 | peg.576 | -
Gly-Try ABC transporters | H2O [cytosol] + ATP [cytosol] + Gly-Tyr [extracellular] → ADP [cytosol] + Phosphate [cytosol] + Gly-Tyr [cytosol] | several | 3.A.1.5.- | (peg.2642 and peg.2643) or (peg.2767) or (peg.3694) or (peg.5299) or (peg.915 and peg.916 and peg.917 and peg.918 and peg.919 and peg.921 and peg.922) | -
Sulfate-ABC transport | H2O [cytosol] + ATP [cytosol] + Sulfate [extracellular] → ADP [cytosol] + Phosphate [cytosol] + Sulfate [cytosol] + H+ [cytosol] | several | 3.6.3.25 | peg.5194 and peg.5195 and peg.5196 and peg.5197 | -
sulfate transport in via proton symport | Sulfate [extracellular] + H+ [extracellular] ⇌ Sulfate [cytosol] + H+ [cytosol] | several | 2.A.53.-.- | (peg.3660) or (peg.4376) or (peg.91) | -
Sulfate adenyltransferase | H2O + ATP + GTP + Sulfate ⇌ Phosphate + PPi + GDP + APS | cytosol | 2.7.7.4 | peg.4515 and peg.4516 | -
NADH dehydrogenase (ubiquinone-8 & 3.5 protons) | NADH [cytosol] + 4.5 H+ [cytosol] + Ubiquinone-8 [cytosol] ⇌ NAD [cytosol] + 3.5 H+ [extracellular] + Ubiquinol-8 [cytosol] | several | 1.6.5.3 | peg.3666 and peg.3667 and peg.3668 and peg.3669 and peg.3670 and peg.3671 and peg.3672 and peg.3673 and peg.3674 and peg.3675 and peg.3676 and peg.3677 and peg.3678 | -
LYSt3r | L-Lysine [cytosol] + H+ [extracellular] ⇌ L-Lysine [extracellular] + H+ [cytosol] | several | - | (peg.2059 and peg.2340) or (peg.2239 and peg.2340) or (peg.2276 and peg.2340) or (peg.2340 and peg.2481) or (peg.2340 and peg.2524) or (peg.2340 and peg.2776) or (peg.2340 and peg.4444) | -
FACOAL140(ISO) | ATP + CoA + H+ + fa1 → PPi + AMP + fa1coa | cytosol | 6.2.1.3 | (peg.2462) or (peg.3636) or (peg.4030 and peg.4031) | -
3-phenylpropionate transport via proton symport, reversible | H+ [extracellular] + Phenylpropanoate [extracellular] ⇌ H+ [cytosol] + Phenylpropanoate [cytosol] | several | - | peg.1400 | -
Isethionate transport via ABC system | H2O [cytosol] + ATP [cytosol] + Isethionate [extracellular] → ADP [cytosol] + Phosphate [cytosol] + H+ [cytosol] + Isethionate [cytosol] | several | - | peg.3326 and peg.3327 and peg.3328 | -
Ureidoglycolate amidohydrolase (decarboxylating) | H2O + 2 H+ + Ureidoglycolate → CO2 + 2 NH3 + Glyoxalate | cytosol | 3.5.3.19 | peg.3826 | -
NADH dehydrogenase (ubiquinone-8 ) | NADH + H+ + Ubiquinone-8 → NAD + Ubiquinol-8 | cytosol | 1.6.5.3 | (peg.2254) or (peg.2892) or (peg.667) | -
Dipeptide transport via ABC system (gly-glu) | H2O [cytosol] + ATP [cytosol] + gly-glu-L [extracellular] → ADP [cytosol] + Phosphate [cytosol] + H+ [cytosol] + gly-glu-L [cytosol] | several | - | (peg.2642 and peg.2643) or (peg.2767) or (peg.3694) or (peg.5299) or (peg.915 and peg.916 and peg.917 and peg.918 and peg.919 and peg.921 and peg.922) | -
Spermidine-ABC transport | H2O [cytosol] + ATP [cytosol] + Spermidine [extracellular] → ADP [cytosol] + Phosphate [cytosol] + H+ [cytosol] + Spermidine [cytosol] | several | 3.6.3.31 | (peg.1080 and peg.1081 and peg.1082 and peg.1083 and peg.1806) or (peg.1080 and peg.1081 and peg.1082 and peg.1083 and peg.2689) or (peg.1080 and peg.1081 and peg.1082 and peg.1083 and peg.5203 and peg.5204 and peg.5205 and peg.5206 and peg.5207) or (peg.1806 and peg.437 and peg.438 and peg.439 and peg.440) or (peg.2689 and peg.437 and peg.438 and peg.439 and peg.440) or (peg.437 and peg.438 and peg.439 and peg.440 and peg.5203 and peg.5204 and peg.5205 and peg.5206 and peg.5207) | -
Urea-1-carboxylate amidohydrolase | H2O + 3 H+ + Allophanate → 2 CO2 + 2 NH3 | cytosol | 3.5.1.54 | (peg.2838) or (peg.4070 and peg.4071) | -
NAD kinase (dTTP) | NAD + TTP ⇌ NADP + dTDP | cytosol | 2.7.1.23 | peg.1533 | -
rhamnosyltransferase I (LPS core biosynthesis) | dTDP-rhamnose + kdo-phospho-heptosyl-phospho-heptosyl-heptosyl-kdo2-lipidA ⇌ dTDP + inner core oligosaccharide lipid A | cytosol | - | INITIAL GAP FILLING | -
glucosyltransferase I (LPS core synthesis) | UDP-glucose + inner core oligosaccharide lipid A ⇌ UDP + glucosyl-inner core oligosaccharide lipid A | cytosol | 2.4.1.- | peg.366 | -
galactosyltransferase I (LPS core synthesis) | UDP-glucose + glucosyl-inner core oligosaccharide lipid A ⇌ UDP + galactosyl-glucosyl-inner core oligosaccharide lipid A | cytosol | 2.4.1.- | INITIAL GAP FILLING | -
glucosyltransferase II (LPS core synthesis) | UDP-glucose + galactosyl-glucosyl-inner core oligosaccharide lipid A ⇌ UDP + glucosyl-galactosyl-glucosyl-inner core oligosaccharide lipid A | cytosol | 2.4.1.- | INITIAL GAP FILLING | -
glucosyltransferase III (LPS core synthesis) | UDP-glucose + glucosyl-galactosyl-glucosyl-inner core oligosaccharide lipid A ⇌ UDP + glucosyl-glucosyl-galactosyl-glucosyl-inner core oligosaccharide lipid A | cytosol | 2.4.1.- | INITIAL GAP FILLING | -
heptosyltransferase IV (LPS core synthesis) | ADP-L-glycero-D-manno-heptose + glucosyl-glucosyl-galactosyl-glucosyl-inner core oligosaccharide lipid A ⇌ ADP + core oligosaccharide lipid A | cytosol | 2.4.1.56 | INITIAL GAP FILLING | -
butanoate transport in via proton symport | H+ [extracellular] + Butyrate [extracellular] ⇌ H+ [cytosol] + Butyrate [cytosol] | several | - | peg.2714 | -
molybdate transport via ABC system | H2O [cytosol] + ATP [cytosol] + Molybdate [extracellular] → ADP [cytosol] + Phosphate [cytosol] + H+ [cytosol] + Molybdate [cytosol] | several | 3.6.3.29, 3.A.1.8.- | peg.3518 and peg.3519 and peg.3520 | -
Glutathione:hydrogen-peroxide oxidoreductase | H2O2 + 2 GSH → 2 H2O + Oxidized glutathione | cytosol | 1.11.1.9 | peg.1275 | -
glutathione:NADP+ oxidoreductase | NADP + 2 GSH ⇌ NADPH + H+ + Oxidized glutathione | cytosol | 1.8.1.7 | peg.3510 | -
glucuronate transport in via proton symport | H+ [extracellular] + Glucuronate [extracellular] ⇌ H+ [cytosol] + Glucuronate [cytosol] | several | 2.A.1.14.- | (peg.3215) or (peg.4219) | -
sulfoacetate transport via ABC system | H2O [cytosol] + ATP [cytosol] + Sulfoacetate [extracellular] → ADP [cytosol] + Phosphate [cytosol] + H+ [cytosol] + Sulfoacetate [cytosol] | several | - | peg.3326 and peg.3327 and peg.3328 | -
(S)-3-Hydroxyhexadecanoyl-CoA:NAD+ oxidoreductase | NAD + (S)-3-Hydroxyhexadecanoyl-CoA ⇌ NADH + H+ + 3-Oxopalmitoyl-CoA | cytosol | 1.1.1.35 | (peg.1663) or (peg.323) | -
EX_pro_L_e | L-Proline [extracellular] ⇌ L-Proline [cytosol] | several | - | (peg.2218) or (peg.2847) or (peg.5344) | -
L-proline transport in via proton symport | H+ [extracellular] + L-Proline [extracellular] ⇌ H+ [cytosol] + L-Proline [cytosol] | several | - | (peg.2218) or (peg.2847) or (peg.5344) | -
Na+:proline symport | L-Proline [extracellular] + Na+ [extracellular] ⇌ L-Proline [cytosol] + Na+ [cytosol] | several | - | peg.4963 | -
D-serine transport in/out via proton symport | H+ [extracellular] + D-Serine [extracellular] ⇌ H+ [cytosol] + D-Serine [cytosol] | several | 2.A.3.1.- | (peg.2185) or (peg.2377) or (peg.3074) or (peg.4325) or (peg.4864) | -
(R,R)-Tartrate carboxy-lyase | H+ + Tartrate → CO2 + Glycerate | cytosol | 4.1.1.73 | peg.2181 | -
sn-Glycerol ABC transport | H2O [cytosol] + ATP [cytosol] + Glycerol-3-phosphate [extracellular] → ADP [cytosol] + Phosphate [cytosol] + H+ [cytosol] + Glycerol-3-phosphate [cytosol] | several | 3.6.3.20, 7.6.2.j | peg.1881 and peg.1882 | -
stearoyl-lipoteichoic acid synthesis (n=24), linked, glucose substituted | 24 UDP-glucose + Stearoyllipoteichoic acid (n=24), linked, unsubstituted ⇌ 24 UDP + Stearoyllipoteichoic acid (n=24), linked, glucose substituted | cytosol | 2.4.1.52 | peg.576 | -
potassium transport out via proton antiport | H+ [extracellular] + K+ [cytosol] ⇌ H+ [cytosol] + K+ [extracellular] | several | 2.A.37.-.- | (peg.3987) or (peg.81) | -
(S)-Hydroxyoctanoyl-CoA:NAD+ oxidoreductase | NAD + (S)-Hydroxyoctanoyl-CoA ⇌ NADH + H+ + 3-Oxooctanoyl-CoA | cytosol | 1.1.1.35 | (peg.1663) or (peg.323) | -
formate dehydrogenase (quinone-8: 2 protons) | Formate [cytosol] + 3 H+ [cytosol] + Ubiquinone-8 [cytosol] → CO2 [cytosol] + 2 H+ [extracellular] + Ubiquinol-8 [cytosol] | several | 1.2.2.1 | peg.527 and peg.528 and peg.529 | -
FACOAL150(anteiso) | ATP + CoA + H+ + fa4 → PPi + AMP + fa4coa | cytosol | 6.2.1.3 | (peg.2462) or (peg.3636) or (peg.4030 and peg.4031) | -
(S)-3-hydroxyacyl-CoA:NAD+ oxidoreductase | NAD + (3S)-3-Hydroxyadipyl-CoA ⇌ NADH + H+ + 3-Oxoadipyl-CoA | cytosol | 1.1.1.35 | (peg.1663) or (peg.323) | -
(S)-3-Hydroxydodecanoyl-CoA:NAD+ oxidoreductase | NAD + (S)-3-Hydroxydodecanoyl-CoA ⇌ NADH + H+ + 3-Oxododecanoyl-CoA | cytosol | 1.1.1.35 | (peg.1663) or (peg.323) | -
4-Aminobutyraldehyde:NAD+ oxidoreductase | H2O + NADP + 4-Aminobutanal ⇌ NADPH + 2 H+ + GABA | cytosol | 1.2.1.3 | (peg.1856) or (peg.2247) or (peg.2457) or (peg.3099) or (peg.3225) or (peg.4083) or (peg.5138) or (peg.5295) or (peg.585) | -
4-aminobutanal:NAD+ 1-oxidoreductase | H2O + NAD + 4-Aminobutanal ⇌ NADH + 2 H+ + GABA | cytosol | 1.2.1.3 | (peg.1079) or (peg.1856) or (peg.2247) or (peg.2457) or (peg.3099) or (peg.3225) or (peg.4083) or (peg.5138) or (peg.5295) or (peg.585) | -
Dipeptide transport via ABC system (cgly) | H2O [cytosol] + ATP [cytosol] + Cys-Gly [extracellular] → ADP [cytosol] + Phosphate [cytosol] + H+ [cytosol] + Cys-Gly [cytosol] | several | 3.6.3.23, 3.A.1.5.- | (peg.2642 and peg.2643) or (peg.2767) or (peg.3694) or (peg.5299) or (peg.915 and peg.916 and peg.917 and peg.918 and peg.919 and peg.921 and peg.922) | -
Arsenate transporter | Arsenate [cytosol] → Arsenate [extracellular] | several | - | (peg.3054) or (peg.3644) | -
tartrate dehydrogenase | NAD + Tartrate ⇌ NADH + H+ + Oxaloglycolate | cytosol | 1.1.1.93 | peg.2181 | -
meso-Tartaric acid:NAD+ oxidoreductase | NAD + meso-Tartrate ⇌ NADH + H+ + Oxaloglycolate | cytosol | 1.1.1.93 | peg.2181 | -
palmitoyl-lipoteichoic acid synthesis (n=24), linked, N-acetylglucosamine substituted | 24 UDP-N-acetylglucosamine + Palmitoyllipoteichoic acid (n=24), linked, unsubstituted ⇌ 24 UDP + Palmitoyllipoteichoic acid (n=24), linked, N-acetyl-D-glucosamine | cytosol | 2.7.8.- | peg.1369 | -
myristoyl-lipoteichoic acid synthesis (n=24), linked, N-acetylglucosamine substituted | 24 UDP-N-acetylglucosamine + Myristoyllipoteichoic acid (n=24), linked, unsubstituted ⇌ 24 UDP + Myristoyllipoteichoic acid (n=24), linked, N-acetyl-D-glucosamine | cytosol | 2.7.8.- | peg.1369 | -
FACOAL150(ISO) | ATP + CoA + H+ + fa3 → PPi + AMP + fa3coa | cytosol | 6.2.1.3 | (peg.2462) or (peg.3636) or (peg.4030 and peg.4031) | -
4-oxalocrotonate tautomerase | 2-Hydroxymuconate ⇌ 4-Oxalocrotonate | cytosol | 5.3.2.- | peg.2266 | -
anteisoheptadecanoyl-lipoteichoic acid synthesis (n=24), linked, glucose substituted | 24 UDP-glucose + Anteisoheptadecanoyllipoteichoic acid (n=24), linked, unsubstituted ⇌ 24 UDP + Anteisoheptadecanoyllipoteichoic acid (n=24), linked, glucose substituted | cytosol | 2.4.1.52 | peg.576 | -
anteisoheptadecanoyl-lipoteichoic acid synthesis (n=24), linked, N-acetylglucosamine substituted | 24 UDP-N-acetylglucosamine + Anteisoheptadecanoyllipoteichoic acid (n=24), linked, unsubstituted ⇌ 24 UDP + Anteisoheptadecanoyllipoteichoic acid (n=24), linked, N-acetyl-D-glucosamine | cytosol | 2.7.8.- | peg.1369 | -
trans,trans-Farnesyl-diphosphate:isopentenyl-diphosphate | Isopentenyldiphosphate + Farnesyldiphosphate → PPi + Geranylgeranyl diphosphate | cytosol | 2.5.1.29 | (peg.568) or (peg.713) | -
GGTT | Isopentenyldiphosphate + Geranylgeranyl diphosphate → PPi + pendp | cytosol | 2.5.1.81 | (peg.568) or (peg.713) | -
PPTT | Isopentenyldiphosphate + pendp → PPi + all-trans-Hexaprenyl diphosphate | cytosol | 2.5.1.33 | (peg.568) or (peg.713) | -
trans-hexaprenyltranstransferase | Isopentenyldiphosphate + all-trans-Hexaprenyl diphosphate → PPi + all-trans-Heptaprenyl diphosphate | cytosol | 2.5.1.30 | (peg.568) or (peg.713) | -
rxn12008 | Isopentenyldiphosphate + all-trans-Heptaprenyl diphosphate → PPi + Farnesylfarnesylgeraniol | cytosol | 2.5.1.- | (peg.568) or (peg.713) | -
1,4-dihydroxy-2-naphthoate octaprenyltransferase | H+ + 1-4-Dihydroxy-2-naphthoate + Farnesylfarnesylgeraniol → CO2 + PPi + 2-Demethylmenaquinol 8 | cytosol | 2.5.1.74 | INITIAL GAP FILLING | -
Potassium uptake | K+ [extracellular] ⇌ K+ [cytosol] | several | 1.A.1.-.- | (peg.1311) or (peg.3845) or (peg.5085) or (peg.735) | -
adenylate kinase (Inorganic triphosphate) | AMP + H+ + Triphosphate ⇌ ADP + PPi | cytosol | 2.7.4.3 | peg.1103 | -
ethanesulfonate transport via ABC system | H2O [cytosol] + ATP [cytosol] + ethanesulfonate [extracellular] → ADP [cytosol] + Phosphate [cytosol] + H+ [cytosol] + ethanesulfonate [cytosol] | several | - | peg.3326 and peg.3327 and peg.3328 | -
Carbonic acid hydro-lyase | H+ + H2CO3 ⇌ H2O + CO2 | cytosol | 4.2.1.1 | peg.114 | -
5'-nucleotidase (dUMP) | H2O + dUMP → Phosphate + H+ + Deoxyuridine | cytosol | 3.1.3.5 | (peg.1166) or (peg.2000) | -
Dipeptide transport via ABC system (ala-glu) | H2O [cytosol] + ATP [cytosol] + ala-L-glu-L [extracellular] → ADP [cytosol] + Phosphate [cytosol] + H+ [cytosol] + ala-L-glu-L [cytosol] | several | 3.A.1.5.- | (peg.2642 and peg.2643) or (peg.2767) or (peg.3694) or (peg.5299) or (peg.915 and peg.916 and peg.917 and peg.918 and peg.919 and peg.921 and peg.922) | -